Selenocompound metabolism in Collinsella aerofaciens
Subsystem of 74426.49 (emmamglass/PATHGENN), a genome-scale metabolic model of Collinsella aerofaciens. It holds 8 reactions and 18 genes.
The model file names no subsystems; reactions are grouped by the subsystem or pathway that their identifiers have in BiGG, VMH, KEGG or MetaCyc, so a group may be only a fragment of its pathway.
The model names genes by KEGG entries, such as kna:B0W47_02390. These are probably homologs, not this organism's own genes.

1. ATP:selenate adenylyltransferase, EC 2.7.7.4
   Selenate + ATP <=> PPi + Adenylylselenate  (cytosol)
   Genes: kna:B0W47_02390 or pmob:HG718_01310 or brj:BKD03_09870 or brq:CIT40_27720 or nmv:NITMOv2_0338 or rpe:RPE_1761 or ksc:CD178_02331 or nha:Nham_3564

2. O-phosphorylhomoserine phosphate-lyase (adding selenocysteine), EC 2.5.1.48
   O-Phosphorylhomoserine + Selenocysteine <=> Phosphate + Selenocystathionine  (cytosol)
   Genes: cgo:Corgl_0816

3. Selenocystathionine L-homocysteine-lyase (deaminating), EC 4.4.1.8
   Selenocystathionine + H2O <=> Selenohomocysteine + NH3 + Pyruvate  (cytosol)
   Genes: caer:CSV91_00195

4. 5-methyltetrahydropteroyltri-L-glutamate:L-selenohomocysteine Se-methyltransferase, EC 2.1.1.13, 2.1.1.14
   5-Methyltetrahydropteroyltri-L-glutamate + Selenohomocysteine <=> Tetrahydropteroyltri-L-glutamate + Selenomethionine  (cytosol)
   Genes: eel:EUBELI_01383 or caer:CSV91_06920 or caer:CSV91_09650 or caer:CSV91_00400

5. Hydrogen selenide:NADP+ oxidoreductase, EC 1.8.1.-, 1.8.1.9
   Selenite + 3 NADPH + 4 H+ <=> 3 H2O + 3 NADP + Selenide  (cytosol)
   Genes: myv:G155_14230 or caer:CSV91_03145

6. Selenide,Water Dikinase, EC 2.7.9.3
   H2O + ATP + Selenide <=> Selenophosphate + Phosphate + AMP + H+  (cytosol)
   Genes: caer:CSV91_01805

7. Selenocysteine synthase, EC 2.9.1.1
   L-Seryl-tRNA(Sec) + Selenophosphate <=> L-Selenocysteinyl-tRNA(Sec) + Phosphate + 2 H+  (cytosol)
   Genes: caer:CSV91_01935

8. methaneselenol:NADP+ oxidoreductase, EC 1.8.1.9
   Methylselenic acid + 2 NADPH + 3 H+ <=> Methaneselenol + 2 H2O + 2 NADP  (cytosol)
   Genes: myv:G155_14230 or caer:CSV91_03145